Path2Models BMID000000141159: Glycine, serine and threonine metabolism
Organism: Bacteroides fragilis (strain YCH46)
23 reactions and 26 genes.
The model assigns no subsystems; reactions are grouped by the KEGG pathway of their KEGG reaction, so a group may be only a fragment of its pathway. Arrows are two-way because the pipeline did not curate directions.

1. ATP:L-aspartate 4-phosphotransferase (MNXR861_i), EC 2.7.2.4
   ATP + L-aspartate(1-) <-> 4-phosphonato-L-aspartic acid(2-) + ADP  (intracellular)
   Genes: BF0576 or BF0608 or BF3050
   KEGG R00480

2. L-Aspartate-4-semialdehyde:NADP+ oxidoreductase (phosphorylating) (MNXR832_i), EC 1.2.1.11
   H(+) + 4-phosphonato-L-aspartic acid(2-) + NADPH <-> L-aspartate 4-semialdehyde + NADP(+) + phosphate  (intracellular)
   Genes: BF0444
   KEGG R02291

3. L-Homoserine:NAD+ oxidoreductase (MNXR3044_i), EC 1.1.1.3
   H(+) + NADH(2-) + L-aspartate 4-semialdehyde <-> L-homoserine zwitterion + NAD(+)  (intracellular)
   Genes: BF0608
   KEGG R01773

4. L-homoserine:NADP+ oxidoreductase (MNXR3045_i), EC 1.1.1.3
   H(+) + L-aspartate 4-semialdehyde + NADPH <-> L-homoserine zwitterion + NADP(+)  (intracellular)
   Genes: BF0608
   KEGG R01775

5. D-Glycerate:NADP+ 2-oxidoreductase (MNXR3016_i), EC 1.1.1.79, 1.1.1.81, 1.1.1.92
   H(+) + 3-hydroxypyruvate + NADPH <-> D-glycerate + NADP(+)  (intracellular)
   Genes: BF1882
   KEGG R01392

6. D-Glycerate:NAD+ 2-oxidoreductase (MNXR2769_i), EC 1.1.1.26, 1.1.1.29, 1.1.1.79, 1.1.1.81
   H(+) + NADH(2-) + 3-hydroxypyruvate <-> D-glycerate + NAD(+)  (intracellular)
   Genes: BF1882
   KEGG R01388

7. 3-Phospho-D-glycerate:NAD+ 2-oxidoreductase (MNXR4184_i), EC 1.1.1.95
   H(+) + NADH(2-) + 3-phospho-hydroxypyruvate <-> 3-phospho-D-glycerate + NAD(+)  (intracellular)
   Genes: BF2019
   KEGG R01513

8. 2-Phospho-D-glycerate 2,3-phosphomutase (MNXR4195_i), EC 5.4.2.1, 5.4.2.4
   3-phospho-D-glycerate <-> 2-phospho-D-glycerate  (intracellular)
   Genes: BF0292 or BF0609 or BF2222 or BF3252
   KEGG R01518

9. dihydrolipoylprotein:NAD+ oxidoreductase (MNXR2572_i), EC 1.8.1.4
   H(+) + NADH(2-) + lipoylprotein <-> dihydrolipoylprotein + NAD(+)  (intracellular)
   Genes: BF0024 or BF1618
   KEGG R03815

10. S-aminomethyldihydrolipoylprotein:(6S)-tetrahydrofolate aminomethyltransferase (ammonia-forming) (MNXR55550_i), EC 2.1.2.10
   NH4(+) + dihydrolipoylprotein + (6R)-5,10-methylenetetrahydrofolate <-> (6S)-5,6,7,8-tetrahydrofolate + S(8)-aminomethyldihydrolipoylprotein  (intracellular)
   Genes: BF1303 or BF2204
   KEGG R04125

11. glycine:lipoylprotein oxidoreductase (decarboxylating and acceptor-aminomethylating) (MNXR55549_i), EC 1.4.4.2
   CO(2) + S(8)-aminomethyldihydrolipoylprotein <-> glycine + lipoylprotein  (intracellular)
   Genes: BF2025
   KEGG R03425

12. L-Allothreonine acetaldehyde-lyase (MNXR5056_i), EC 4.1.2.48, 4.1.2.49, 4.1.2.5
   glycine + acetaldehyde <-> L-allothreonine zwitterion  (intracellular)
   Genes: BF3384
   KEGG R06171

13. 5,10-Methylenetetrahydrofolate:glycine hydroxymethyltransferase (MNXR2619_i), EC 2.1.2.1
   (6R)-5,10-methylenetetrahydrofolate + H2O + glycine <-> L-serine + (6S)-5,6,7,8-tetrahydrofolate  (intracellular)
   Genes: BF2204 or BF1303
   KEGG R00945

14. O-phospho-L-serine phosphohydrolase (MNXR4486_i), EC 3.1.3.2, 3.1.3.26, 3.1.3.3, 3.1.3.8
   H2O + O-phospho-L-serine <-> L-serine + phosphate  (intracellular)
   Genes: BF2300
   KEGG R00582

15. L-serine ammonia-lyase (MNXR4812_i), EC 4.2.1.13, 4.3.1.15, 4.3.1.17, 4.3.1.19
   NH4(+) + pyruvate <-> L-serine  (intracellular)
   Genes: BF1265
   KEGG R00220

16. CDP-diacylglycerol:L-serine 3-phosphatidyltransferase (MNXR58187_i), EC 2.7.8.8
   H(+) + CMP + 3-sn-phosphatidyl-L-serine <-> a CDP-diacylglycerol + L-serine  (intracellular)
   Genes: BF0710
   KEGG R01800

17. L-serine hydro-lyase [adding 1-C-(indol-3-yl)glycerol 3-phosphate; L-tryptophan and glyceraldehyde-3-phosphate-forming] (MNXR5139_i), EC 4.2.1.20
   H2O + D-glyceraldehyde 3-phosphate + L-tryptophan zwitterion <-> L-serine + (1S,2R)-1-C-(indol-3-yl)glycerol 3-phosphate(2-)  (intracellular)
   Genes: BF1242 or BF2650 or BF2656
   KEGG R02722

18. L-Serine:glyoxylate aminotransferase (MNXR5465_i), EC 2.6.1.45
   L-serine + glyoxylate <-> glycine + 3-hydroxypyruvate  (intracellular)
   Genes: BF2204
   KEGG R00588

19. L-threonine acetaldehyde-lyase (glycine-forming) (MNXR5055_i), EC 4.1.2.48, 4.1.2.5
   glycine + acetaldehyde <-> L-threonine zwitterion  (intracellular)
   Genes: BF3384
   KEGG R00751

20. O-phospho-L-homoserine phosphate-lyase (adding water;L-threonine-forming) (MNXR5064_i), EC 4.2.3.1, 4.2.99.2
   O-phosphonato-L-homoserine(2-) + H2O <-> L-threonine zwitterion + phosphate  (intracellular)
   Genes: BF0610
   KEGG R01466

21. Acetyl-CoA:glycine C-acetyltransferase (MNXR2743_i), EC 2.3.1.29, 2.3.1.37
   H(+) + CoA + L-2-amino-3-oxobutanoate <-> acetyl-CoA(4-) + glycine  (intracellular)
   Genes: BF2988
   KEGG R00371

22. 3-Phosphoserine:2-oxoglutarate aminotransferase (MNXR32268_i), EC 2.6.1.52
   2-oxoglutarate + O-phospho-L-serine <-> 3-phospho-hydroxypyruvate + L-glutamate  (intracellular)
   Genes: BF2018
   KEGG R04173

23. Trimethylaminoacetate:L-homosysteine S-methyltransferase (MNXR949_i), EC 2.1.1.5
   homocysteine zwitterion + betaine <-> N,N-dimethylglycine zwitterion + L-methionine zwitterion  (intracellular)
   Genes: BF3199
   KEGG R02821